AGORA2 Enterobacter nov ERR2221354: Glutamate metabolism
Organism: Enterobacter nov ERR2221354
8 reactions and 11 genes.

1. glutamate racemase (GLUR), EC 5.1.1.3
   D-Glutamate ⇌ L-glutamate  (cytosol)
   Genes: ERR2221354.contigs.RAST.CDS.1310
   MetaNetX MNXR31606

2. 4-aminobutyrate transaminase (ABTAr), EC 2.6.1.19
   4-Aminobutanoate + 2-Oxoglutarate ⇌ L-glutamate + Succinic semialdehyde  (cytosol)
   Genes: ERR2221354.contigs.RAST.CDS.3024
   MetaNetX MNXR30569

3. Glutamine Synthetase (GLNS), EC 6.3.1.2
   ATP + L-glutamate + Ammonium → ADP + L-glutamine + H+ + phosphate  (cytosol)
   Genes: ERR2221354.contigs.RAST.CDS.1222
   Rhea 16172; KEGG R00253; MetaNetX MNXR100024

4. glutaminase (GLUN), EC 1.4.1.13, 1.4.7.1, 3.5.1.2, 3.5.1.38, 4.3.3.6, 6.3.4.2, 6.3.5.2, 6.3.5.4, 6.3.5.5
   L-glutamine + H2O → L-glutamate + Ammonium  (cytosol)
   Genes: ERR2221354.contigs.RAST.CDS.1603
   Rhea 15892; KEGG R00256; MetaNetX MNXR100030

5. glutamate dehydrogenase (NADP) (GLUDy), EC 1.4.1.4
   L-glutamate + H2O + NADP+ ⇌ 2-Oxoglutarate + H+ + NADPH + Ammonium  (cytosol)
   Genes: ERR2221354.contigs.RAST.CDS.2428
   MetaNetX MNXR82980

6. L-Glutamate:NADP+ oxidoreductase (transaminating) (GLUOX), EC 1.4.1.13
   2 L-glutamate + NADP+ ⇌ 2-Oxoglutarate + L-glutamine + H+ + NADPH  (cytosol)
   Genes: (ERR2221354.contigs.RAST.CDS.932 or ERR2221354.contigs.RAST.CDS.336) and (ERR2221354.contigs.RAST.CDS.3499 or ERR2221354.contigs.RAST.CDS.335 or ERR2221354.contigs.RAST.CDS.1622)
   MetaNetX MNXR31609

7. 1-pyrroline-5-carboxylate dehydrogenase (P5CD), EC 1.5.1.12
   1-Pyrroline-5-carboxylate + 2 H2O + NAD+ → L-glutamate + H+ + NADH  (cytosol)
   Genes: ERR2221354.contigs.RAST.CDS.32
   MetaNetX MNXR69619

8. 1-pyrroline-5-carboxylate dehydrogenase (PUTA3), EC 1.5.1.12
   L-Glutamate 5-semialdehyde + H2O + NAD+ → L-glutamate + 2 H+ + NADH  (cytosol)
   Genes: ERR2221354.contigs.RAST.CDS.32
   MetaNetX MNXR32297